Path2Models BMID000000142125: Biotin metabolism
Organism: Blattabacterium sp. (Panesthia angustipennis spadica) str. BPAA
8 reactions and 4 genes.
The model assigns no subsystems; reactions are grouped by the KEGG pathway of their KEGG reaction, so a group may be only a fragment of its pathway. Arrows are two-way because the pipeline did not curate directions.

- H(+) + AMP + Holo-[carboxylase] <-> biotinyl-5'-AMP + Apo-[carboxylase] in the intracellular. Biotinyl-5'-AMP:apo-[carboxylase] ligase (AMP-forming) (EC 6.3.4.10, 6.3.4.11, 6.3.4.15, 6.3.4.9), encoded by BPAA_415.
- H(+) + ATP + biotin <-> diphosphate(3-) + biotinyl-5'-AMP in the intracellular. biotin:CoA ligase (AMP-forming) (EC 6.2.1.11, 6.3.4.10, 6.3.4.11, 6.3.4.15, 6.3.4.9), encoded by BPAA_415.
- H(+) + NADPH + 3-Ketoglutaryl-[acp] methyl ester <-> NADP(+) + 3-Hydroxyglutaryl-[acp] methyl ester in the intracellular. 3-hydroxyglutaryl-[acp]-methyl-ester:NADP+ oxidoreductase (EC 1.1.1.100), encoded by BPAA_575.
- H(+) + NADPH + Enoylglutaryl-[acp] methyl ester <-> NADP(+) + Glutaryl-[acp] methyl ester in the intracellular. glutaryl-[acp]-methyl-ester:NADP+ oxidoreductase (EC 1.3.1.10), encoded by BPAA_298.
- CO(2) + holo-[acyl-carrier protein] + 3-Ketopimeloyl-[acp] methyl ester <-> carboxyacetyl-[acyl-carrier protein] + Glutaryl-[acp] methyl ester in the intracellular. glutaryl-[acp]-methyl-ester:malonyl-[acyl-carrier protein] C-acyltransferase (decarboxylating) (EC 2.3.1.179, 2.3.1.41), encoded by BPAA_554.
- CO(2) + holo-[acyl-carrier protein] + 3-Ketoglutaryl-[acp] methyl ester <-> carboxyacetyl-[acyl-carrier protein] + Malonyl-[acp] methyl ester in the intracellular. malonyl-[acyl-carrier protein]-methyl-ester:malonyl-[acyl-carrier protein] C-acyltransferase (EC 2.3.1.179, 2.3.1.41), encoded by BPAA_554.
- H(+) + NADPH + 3-Ketopimeloyl-[acp] methyl ester <-> NADP(+) + 3-Hydroxypimeloyl-[acp] methyl ester in the intracellular. 3-hydroxypimeloyl-[acp]-methyl-ester:NADP+ oxidoreductase (EC 1.1.1.100), encoded by BPAA_575.
- H(+) + NADPH + Enoylpimeloyl-[acp] methyl ester <-> Pimelyl-[acyl-carrier protein] methyl ester + NADP(+) in the intracellular. pimelyl-[acyl-carrier protein]-methyl-ester:NADP+ oxidoreductase (EC 1.3.1.10), encoded by BPAA_298.

Genes: BPAA_415, BPAA_575, BPAA_298, BPAA_554